One subsystem of 1950381.0 (lanl/friendlyNets), a genome-scale metabolic model of Bacteroidales bacterium UBA1180: 4 reactions and 5 genes.
The model file names no subsystems; reactions are grouped by the subsystem or pathway that their identifiers have in BiGG, VMH, KEGG or MetaCyc, so a group may be only a fragment of its pathway.

- Sedoheptulose 1,7-bisphosphate <=> D-Erythrose4-phosphate + Glycerone-phosphate in the cytosol. Sedoheptulose 1,7-bisphosphate D-glyceraldehyde-3-phosphate-lyase (EC 4.1.2.-, 4.1.2.13), encoded by MDA3823259.1.
- D-fructose-6-phosphate + Glyceraldehyde3-phosphate <=> D-Xylulose5-phosphate + D-Erythrose4-phosphate in the cytosol. D-Fructose 6-phosphate:D-glyceraldehyde-3-phosphate glycolaldehyde transferase (EC 2.2.1.1), encoded by MDA3824085.1 or MDA3821252.1 or MDA3823165.1.
- Phosphate + D-fructose-6-phosphate => H2O + Acetylphosphate + D-Erythrose4-phosphate in the cytosol. D-fructose-6-phosphate D-erythrose-4-phosphate-lyase (adding phosphate; acetyl-phosphate-forming) (EC 4.1.2.22), encoded by MDA3823457.1.
- 6-O-phosphonato-beta-D-fructofuranose + Phosphate => H2O + Acetylphosphate + D-Erythrose4-phosphate in the cytosol. D-fructose-6-phosphate D-erythrose-4-phosphate-lyase (adding phosphate, acetyl-phosphate-forming) (EC 4.1.2.22), no gene assigned.

Genes: MDA3823259.1, MDA3823457.1, MDA3824085.1, MDA3821252.1, MDA3823165.1

Subsystem: Carbon fixation in photosynthetic organisms